filtered-Reactions.tbl (DriesClose/Validation-PaRMMoSaHN): PWY-8328
Organism: an organism or community that the file does not name
3 reactions.

1. Acetate:CoA ligase (AMP-forming) (rxn00175_c0), EC 6.2.1.1
   ATP + CoA + Acetate -> PPi + H+ + AMP + Acetyl-CoA  (cytosol)
   KEGG R00235; MetaNetX MNXR95413

2. ATP:acetate adenylyltransferase (rxn00226_c0), EC 6.2.1.1
   ATP + Acetate -> PPi + Acetyl adenylate  (cytosol)
   KEGG R00316; MetaNetX MNXR105307

3. acetyl adenylate:CoA acetyltransferase (rxn00176_c0), EC 6.2.1.1
   CoA + Acetyl adenylate -> H+ + AMP + Acetyl-CoA  (cytosol)
   KEGG R00236; MetaNetX MNXR105304